One subsystem of Path2Models BMID000000141024, a genome-scale metabolic model of Streptococcus pneumoniae (strain Taiwan19F-14): 24 reactions and 37 genes.
The model assigns no subsystems; reactions are grouped by the KEGG pathway of their KEGG reaction, so a group may be only a fragment of its pathway. Arrows are two-way because the pipeline did not curate directions.

1. D-fructose-1,6-bisphosphate D-glyceraldehyde-3-phosphate-lyase (glycerone-phosphate-forming), EC 4.1.2.13
   D-fructofuranose 1,6-bisphosphate(4-) ⇌ D-glyceraldehyde 3-phosphate + glycerone phosphate  (intracellular)
   Genes: SPT_0631 or MetaCyc_GI07_623_MONOMER

2. D-glyceraldehyde 3-phosphate:NADP+ oxidoreductase, EC 1.2.1.9
   H2O + NADP(+) + D-glyceraldehyde 3-phosphate ⇌ 2 H(+) + 3-phospho-D-glycerate + NADPH  (intracellular)
   Genes: SPT_1165 or MetaCyc_GI07_1133_MONOMER

3. 2-dehydro-3-deoxy-D-gluconate-6-phosphate D-glyceraldehyde-3-phosphate-lyase, EC 4.1.2.-, 4.1.2.14
   pyruvate + D-glyceraldehyde 3-phosphate ⇌ 2-dehydro-3-deoxy-6-phosphonato-D-gluconate(3-)  (intracellular)
   Genes: SPT_0366

4. ATP:2-dehydro-3-deoxy-D-gluconate 6-phosphotransferase, EC 2.7.1.45
   H(+) + 2-dehydro-3-deoxy-6-phosphonato-D-gluconate(3-) + ADP ⇌ ATP + 2-dehydro-3-deoxy-D-gluconate  (intracellular)
   Genes: SPT_0367 or MetaCyc_GI07_362_MONOMER

5. 2-deoxy-D-ribose-5-phosphate acetaldehyde-lyase (D-glyceraldehyde-3-phosphate-forming), EC 4.1.2.4
   D-glyceraldehyde 3-phosphate + acetaldehyde ⇌ 2-deoxy-D-ribofuranose 5-phosphate(2-)  (intracellular)
   Genes: SPT_1360 or MetaCyc_GI07_1325_MONOMER

6. 2-deoxy-D-ribose 1-phosphate 1,5-phosphomutase, EC 5.4.2.7
   2-deoxy-alpha-D-ribose 1-phosphate(2-) ⇌ 2-deoxy-D-ribofuranose 5-phosphate(2-)  (intracellular)
   Genes: SPT_1373 or MetaCyc_GI07_1338_MONOMER

7. Sedoheptulose-7-phosphate:D-glyceraldehyde-3-phosphate glycolaldehyde transferase, EC 2.2.1.1
   sedoheptulose 7-phosphate(2-) + D-glyceraldehyde 3-phosphate ⇌ D-xylulose 5-phosphate(2-) + D-ribose 5-phosphate  (intracellular)
   Genes: SPT_1555 or SPT_2025 or SPT_2139 or SPT_2140 or MetaCyc_GI07_1516_MONOMER or MetaCyc_GI07_1971_MONOMER

8. ATP:D-ribose-5-phosphate diphosphotransferase, EC 2.7.6.1
   H(+) + AMP + 5-phosphoribosyl diphosphate ⇌ ATP + D-ribose 5-phosphate  (intracellular)
   Genes: SPT_0066 or SPT_1140 or MetaCyc_GI07_66_MONOMER or MetaCyc_GI07_1110_MONOMER

9. D-Ribose 1,5-phosphomutase, EC 5.4.2.2, 5.4.2.7
   alpha-D-ribose 1-phosphate(2-) ⇌ D-ribose 5-phosphate  (intracellular)
   Genes: SPT_1373 or SPT_1435 or MetaCyc_GI07_1338_MONOMER

10. D-ribose-5-phosphate aldose-ketose-isomerase, EC 5.3.1.20, 5.3.1.6
   D-ribulose 5-phosphate(2-) ⇌ D-ribose 5-phosphate  (intracellular)
   Genes: SPT_1374 or MetaCyc_GI07_1339_MONOMER

11. D-Ribulose-5-phosphate 3-epimerase, EC 5.1.3.1
   D-xylulose 5-phosphate(2-) ⇌ D-ribulose 5-phosphate(2-)  (intracellular)
   Genes: SPT_1962 or MetaCyc_GI07_1908_MONOMER

12. 6-phospho-D-gluconate:NADP+ 2-oxidoreductase (decarboxylating), EC 1.1.1.-, 1.1.1.44
   CO(2) + D-ribulose 5-phosphate(2-) + NADPH ⇌ 6-phosphonatooxy-D-gluconate + NADP(+)  (intracellular)
   Genes: SPT_0418 or MetaCyc_GI07_414_MONOMER

13. 6-Phospho-D-glucono-1,5-lactone lactonohydrolase, EC 3.1.1.31
   H2O + 6-O-phosphono-D-glucono-1,5-lactone ⇌ H(+) + 6-phosphonatooxy-D-gluconate  (intracellular)
   Genes: SPT_1442 or MetaCyc_GI07_962_MONOMER

14. ATP:D-Gluconate 6-phosphotransferase, EC 2.7.1.12
   H(+) + 6-phosphonatooxy-D-gluconate + ADP ⇌ ATP + D-gluconate  (intracellular)
   Genes: MetaCyc_GI07_2145_MONOMER

15. D-gluconate:NADP+ 2-oxidoreductase, EC 1.1.1.215
   H(+) + 2-dehydro-D-gluconate + NADPH ⇌ D-gluconate + NADP(+)  (intracellular)

16. D-glucose-6-phosphate:NADP+ 1-oxidoreductase, EC 1.1.1.49
   H(+) + 6-O-phosphono-D-glucono-1,5-lactone + NADPH ⇌ NADP(+) + beta-D-glucose 6-phosphate(2-)  (intracellular)
   Genes: SPT_0986 or MetaCyc_GI07_962_MONOMER

17. alpha-D-Glucose 6-phosphate ketol-isomerase, EC 5.1.3.15, 5.3.1.9
   alpha-D-glucose 6-phosphate(2-) ⇌ beta-D-glucose 6-phosphate(2-)  (intracellular)
   Genes: SPT_2081

18. D-Fructose 6-phosphate:D-glyceraldehyde-3-phosphate glycolaldehyde transferase, EC 2.2.1.1
   D-xylulose 5-phosphate(2-) + D-erythrose 4-phosphate(2-) ⇌ D-glyceraldehyde 3-phosphate + beta-D-fructofuranose 6-phosphate(2-)  (intracellular)
   Genes: SPT_1555 or SPT_2025 or SPT_2139 or SPT_2140 or MetaCyc_GI07_1516_MONOMER or MetaCyc_GI07_1971_MONOMER

19. D-Xylulose 5-phosphate D-glyceraldehyde-3-phosphate-lyase (adding phosphate; acetyl-phosphate-forming), EC 4.1.2.22, 4.1.2.9
   H2O + acetyl phosphate(2-) + D-glyceraldehyde 3-phosphate ⇌ D-xylulose 5-phosphate(2-) + phosphate  (intracellular)

20. sedoheptulose-7-phosphate:D-glyceraldehyde-3-phosphate glyceronetransferase, EC 2.2.1.2
   D-erythrose 4-phosphate(2-) + beta-D-fructofuranose 6-phosphate(2-) ⇌ sedoheptulose 7-phosphate(2-) + D-glyceraldehyde 3-phosphate  (intracellular)
   Genes: MetaCyc_GI07_295_MONOMER

21. ATP:D-fructose-6-phosphate 1-phosphotransferase, EC 2.7.1.11
   H(+) + D-fructofuranose 1,6-bisphosphate(4-) + ADP ⇌ ATP + beta-D-fructofuranose 6-phosphate(2-)  (intracellular)
   Genes: SPT_1303 or MetaCyc_GI07_1268_MONOMER

22. alpha-D-Glucose 6-phosphate ketol-isomerase, EC 5.3.1.9
   beta-D-fructofuranose 6-phosphate(2-) ⇌ alpha-D-glucose 6-phosphate(2-)  (intracellular)
   Genes: SPT_2081 or MetaCyc_GI07_2027_MONOMER

23. D-Fructose-1,6-bisphosphate 1-phosphohydrolase, EC 3.1.3.11
   H2O + D-fructofuranose 1,6-bisphosphate(4-) ⇌ beta-D-fructofuranose 6-phosphate(2-) + phosphate  (intracellular)
   Genes: SPT_1303

24. ADP:D-fructose-6-phosphate 1-phosphotransferase, EC 2.7.1.146
   H(+) + AMP + D-fructofuranose 1,6-bisphosphate(4-) ⇌ ADP + beta-D-fructofuranose 6-phosphate(2-)  (intracellular)
   Genes: SPT_1303

Subsystem: Pentose phosphate pathway